One subsystem of AGORA2 Bacillus cereus VD022, a genome-scale metabolic model of Bacillus cereus VD022, version 2.01: 47 reactions and 82 genes.

1. 5-deoxyadenosine nuclosidase
   5-Deoxyadenosine + H2O -> 5-deoxyribose + Adenine  (cytosol)

2. acetylornithine transaminase, EC 2.6.1.11
   N(2)-acetyl-L-ornithine + 2-Oxoglutarate <-> 2-acetamido-5-oxopentanoate + L-glutamate  (cytosol)
   Genes: 718223.3.821_7.peg

3. glutamate 5-kinase, EC 2.7.2.11
   ATP + L-glutamate -> ADP + L-Glutamate 5-phosphate  (cytosol)
   Genes: 718223.3.2048.peg

4. Glutamate-5-semialdehyde dehydrogenase, reversible, EC 1.2.1.41
   L-Glutamate 5-phosphate + H+ + NADPH <-> L-Glutamate 5-semialdehyde + NADP+ + phosphate  (cytosol)
   Genes: 718223.3.2049.peg

5. ornithine transacetylase, EC 2.3.1.35
   N(2)-acetyl-L-ornithine + L-glutamate <-> N-acetyl-L-glutamate(2-) + Ornithine  (cytosol)
   Genes: 718223.3.2740_17.peg

6. acetylglutamate kinase, EC 2.7.2.8
   N-acetyl-L-glutamate(2-) + ATP -> N-acetyl-L-gamma-glutamyl phosphate(3-) + ADP  (cytosol)
   Genes: 718223.3.822_19_1.peg

7. L-Arginine:glycine amidinotransferase
   4-Aminobutanoate + L-arginine <-> 4-Guanidinobutanoate + Ornithine  (cytosol)
   Genes: WP_000667676.1 or IC1_RS08080 or IC1_RS27290

8. 4-Guanidinobutanoate amidinohydrolase
   4-Guanidinobutanoate + H2O <-> 4-Aminobutanoate + Urea  (cytosol)
   Genes: IC1_RS01970

9. ornithine cyclodeaminase, EC 4.3.1.12
   Ornithine -> Ammonium + L-proline  (cytosol)
   Genes: 718223.3.3019.peg or 718223.3.4315.peg or 718223.3.4555.peg

10. L-ProlineNADP+ 5-oxidoreductase, EC 1.5.1.2
   NADP+ + L-proline <-> 1-Pyrroline-5-carboxylate + 2 H+ + NADPH  (cytosol)
   Genes: (IC1_RS03995 or WP_000956241.1 or WP_000027241.1 or IC1_RS09215 or WP_001041290.1 or IC1_RS30380 or WP_000360722.1 or IC1_RS09920) or IC1_RS03055

11. L-Proline,2-oxoglutarate:oxygen oxidoreductase (4-hydroxylating), EC 1.14.11.2
   2-Oxoglutarate + O2 + L-proline -> trans-4-hydroxy-L-proline + CO2 + Succinate  (cytosol)
   Genes: IC1_RS03505

12. trans-4-Hydroxy-L-proline 2-epimerase, EC 5.1.1.8
   trans-4-hydroxy-L-proline <-> cis-4-Hydroxy-D-proline  (cytosol)
   Genes: IC1_RS10655

13. cis-4-Hydroxy-D-proline:oxygen oxidoreductase (deaminating), EC 1.4.3.3
   cis-4-Hydroxy-D-proline + O2 -> 1-Pyrroline-4-hydroxy-2-carboxylate + Hydrogen peroxide + H+  (cytosol)
   Genes: IC1_RS10650

14. 1-Pyrroline-4-hydroxy-2-carboxylate aminohydrolase (decyclizing), EC 3.5.4.22
   1-Pyrroline-4-hydroxy-2-carboxylate + H2O + H+ <-> 2,5-Dioxopentanoate + Ammonium  (cytosol)
   Genes: IC1_RS10665 or IC1_RS04125

15. Proline dehydrogenase (trans-4-Hydroxy-L-proline), EC 1.5.99.8
   trans-4-hydroxy-L-proline + FAD <-> L-1-Pyrroline-3-hydroxy-5-carboxylate + FADH2 + H+  (cytosol)
   Genes: IC1_RS26465 or IC1_RS33225

16. L-ProlineNAD+ 5-Oxidoreductase, EC 1.5.1.2, 1.5.99.8
   NAD+ + L-proline -> 1-Pyrroline-5-carboxylate + 2 H+ + NADH  (cytosol)
   Genes: IC1_RS30380 or IC1_RS09215 or WP_001041290.1 or WP_000027241.1 or IC1_RS09920 or WP_000360722.1 or WP_000956241.1 or IC1_RS03995

17. Proline Dehydrogenase, EC 1.5.-.-, 1.5.99.8
   FAD + L-proline -> 1-Pyrroline-5-carboxylate + FADH2 + H+  (cytosol)
   Genes: IC1_RS33225 or IC1_RS26465

18. proline racemase, EC 5.1.1.4
   L-proline <-> D-proline  (cytosol)
   Genes: (WP_000868687.1 or WP_001025559.1) or IC1_RS10655

19. ornithine transaminase, EC 2.6.1.13
   2-Oxoglutarate + Ornithine -> L-Glutamate 5-semialdehyde + L-glutamate  (cytosol)
   Genes: IC1_RS15830

20. Adenosylmethionine Decarboxylase, EC 4.1.1.50
   S-Adenosyl-L-methionine + H+ -> S-Adenosylmethioninamine + CO2  (cytosol)
   Genes: IC1_RS01585 or IC1_RS24250

21. allophanate hydrolase, EC 3.5.1.54
   Allophanate + H2O + 3 H+ -> 2 CO2 + 2 Ammonium  (cytosol)
   Genes: IC1_RS09450 and IC1_RS09455

22. amidase, EC 3.5.1.4
   4-Guanidinobutanamide + H2O -> 4-Guanidinobutanoate + Ammonium  (cytosol)
   Genes: IC1_RS04510

23. amidase, EC 3.5.1.4
   H2O + 2-Phenylacetamide -> Ammonium + phenylacetate  (cytosol)
   Genes: IC1_RS04510

24. amidase, EC 3.5.1.4
   Acetamide + H2O -> Acetate + Ammonium  (cytosol)
   Genes: IC1_RS04510

25. amidase, EC 3.5.1.4
   Acrylamide + H2O -> acrylate + Ammonium  (cytosol)
   Genes: IC1_RS04510

26. Arginine deiminase, EC 3.5.3.6
   L-arginine + H2O -> L-citrulline + Ammonium  (cytosol)
   Genes: (WP_000682343.1 or IC1_RS25210) or (IC1_RS25210 or WP_000682343.1)

27. arginine decarboxylase, EC 4.1.1.19
   L-arginine + H+ -> agmatinium(2+) + CO2  (cytosol)
   Genes: WP_001073008.1 or WP_000084895.1 or IC1_RS04875

28. agmatinase, EC 3.5.3.11
   agmatinium(2+) + H2O -> Putrescine + Urea  (cytosol)
   Genes: WP_001209831.1 or IC1_RS23455

29. Spermidine:putrescine 4-aminobutyltransferase
   Putrescine + Spermidine <-> trimethylenediaminium + Homospermidine  (cytosol)
   Genes: (IC1_RS03405 or WP_000103895.1) or WP_000504772.1

30. Putrescine:putrescine 4-aminobutyltransferase (ammonia-forming)
   2 Putrescine <-> Homospermidine + Ammonium  (cytosol)
   Genes: IC1_RS03405 or WP_000103895.1

31. Carbamate kinase, EC 2.7.2.2
   ATP + CO2 + Ammonium <-> ADP + Carbamoyl phosphate + 2 H+  (cytosol)
   Genes: IC1_RS25195 or WP_000113946.1

32. N-acetylornithine carbamoyltransferase, EC 2.1.3.9
   N(2)-acetyl-L-ornithine + Carbamoyl phosphate -> N-Acetyl-L-citrulline + phosphate  (cytosol)
   Genes: IC1_RS06540 or WP_000019774.1 or WP_000068269.1 or IC1_RS08070

33. Creatinine iminohydrolase
   creatinine + H2O + H+ <-> N-Methylhydantoin + Ammonium  (cytosol)
   Genes: IC1_RS04115

34. L-Erythro-4-Hydroxyglutamate:2-Oxoglutarate Aminotransferase, EC 2.6.1.1
   2-Oxoglutarate + erythro-4-hydroxy-L-glutamate(1-) -> 4-hydroxy-2-oxoglutarate(2-) + L-glutamate  (cytosol)
   Genes: IC1_RS06140 or IC1_RS19810 or WP_000761559.1 or IC1_RS17740 or IC1_RS33220 or IC1_RS09615

35. gamma-glutamyl-gamma aminobutyric acid dehydrogenase, EC 1.2.1.-
   gamma-glutamyl-gamma-butyraldehyde + H2O + NADP+ <-> gamma-glutamyl-gamma aminobutyric acid + 2 H+ + NADPH  (cytosol)
   Genes: WP_000591707.1 or WP_000414849.1 or IC1_RS12720 or IC1_RS05925

36. gamma-glutamyl-gamma-aminobutyric acid hydrolase, EC 3.5.1.94
   gamma-glutamyl-gamma aminobutyric acid + H2O -> 4-Aminobutanoate + L-glutamate  (cytosol)
   Genes: WP_002082015.1

37. Gamma-glutamyl-gamma aminobutyric acid dehydrogenase, NAD, EC 1.2.1.-
   gamma-glutamyl-gamma-butyraldehyde + H2O + NAD+ <-> gamma-glutamyl-gamma aminobutyric acid + 2 H+ + NADH  (cytosol)
   Genes: IC1_RS05925 or IC1_RS12720 or WP_000414849.1 or WP_000591707.1

38. S-Adenosyl-L-methionine:[myelin-basic-protein]-arginine N-omega methyltransferase
   S-Adenosyl-L-methionine + [Myeline basic protein] L-arginine <-> S-Adenosyl-L-homocysteine + H+ + [Myeline basic protein] N(omega)-methyl-L-arginine  (cytosol)
   Genes: WP_000649725.1

39. methylthioadenosine nucleosidase, EC 3.2.2.16
   5-Methylthioadenosine + H2O -> 5-Methylthio-D-ribose + Adenine  (cytosol)
   Genes: (IC1_RS12035 or WP_002082744.1 or WP_000859260.1 or IC1_RS02835 or IC1_RS10490) and (WP_000742456.1 or IC1_RS02835 or IC1_RS10490 or IC1_RS12035)

40. 5-methylthioribose kinase, EC 2.7.1.100
   5-Methylthio-D-ribose + ATP -> 5-Methylthio-5-deoxy-D-ribose 1-phosphate + ADP + H+  (cytosol)
   Genes: (IC1_RS25340 or IC1_RS04515) or (WP_000542697.1 or WP_000033216.1)

41. 5-Methylthioribose-1-Phosphate Isomerase, EC 5.3.1.23
   5-Methylthio-5-deoxy-D-ribose 1-phosphate <-> 5-Methylthio-5-deoxy-D-ribulose 1-phosphate  (cytosol)
   Genes: IC1_RS25335 or IC1_RS04520

42. 5-Methylthio-5-Deoxy-D-Ribulose 1-Phosphate Dehydratase, EC 4.2.1.109
   5-Methylthio-5-deoxy-D-ribulose 1-phosphate -> 2,3-diketo-5-methylthio-1-phosphopentane + H2O  (cytosol)
   Genes: WP_000811317.1 or IC1_RS04490

43. Nitric Oxide Synthase (Intermediate Forming), EC 1.14.13.39
   L-arginine + H+ + NADPH + O2 -> H2O + NADP+ + N-(omega)-Hydroxyarginine  (cytosol)
   Genes: IC1_RS23080

44. N-(omega)-Hydroxyarginine,NADPH:oxygen oxidoreductase (nitric-oxide-forming), EC 1.14.13.165
   NADPH + 2 N-(omega)-Hydroxyarginine + 2 O2 -> 2 L-citrulline + 2 H2O + H+ + NADP+ + 2 Nitric oxide  (cytosol)
   Genes: IC1_RS23080

45. Succinylarginine dihydrolase, EC 2.6.1.69
   2 H2O + 2 H+ + N2-Succinyl-L-arginine -> CO2 + 2 Ammonium + N2-Succinyl-L-ornithine  (cytosol)
   Genes: IC1_RS25210 or WP_000682343.1

46. Spermidine acetyltransferase, EC 2.3.1.57
   Acetyl-CoA + Spermidine -> N(1)-acetylspermidinium(2+) + CoA + H+  (cytosol)
   Genes: WP_001071085.1 or IC1_RS26120

47. Spermidine acetyltransferase (N8), EC 2.3.1.57, 2.6.1.29
   Acetyl-CoA + Spermidine -> CoA + H+ + N(8)-acetylspermidinium(2+)  (cytosol)
   Genes: WP_001071085.1 or IC1_RS26120

Genes: IC1_RS10665, IC1_RS04125, IC1_RS01970, IC1_RS10655, IC1_RS10650, 718223.3.822_19_1.peg, IC1_RS06540, WP_000019774.1, WP_000068269.1, IC1_RS08070, 718223.3.821_7.peg, IC1_RS01585, IC1_RS24250, WP_001209831.1, IC1_RS23455, IC1_RS09450, IC1_RS09455, IC1_RS04510, WP_000667676.1, IC1_RS08080, IC1_RS27290, WP_000682343.1, IC1_RS25210, WP_001073008.1, WP_000084895.1, IC1_RS04875, IC1_RS25195, WP_000113946.1, IC1_RS04115, IC1_RS06140, IC1_RS19810, WP_000761559.1, IC1_RS17740, IC1_RS33220, IC1_RS09615, 718223.3.2049.peg, WP_000591707.1, WP_000414849.1, IC1_RS12720, IC1_RS05925, WP_002082015.1, 718223.3.2048.peg, WP_000649725.1, WP_000811317.1, IC1_RS04490, IC1_RS12035, WP_002082744.1, WP_000859260.1, IC1_RS02835, IC1_RS10490, WP_000742456.1, IC1_RS25335, IC1_RS04520, IC1_RS25340, IC1_RS04515, WP_000542697.1, WP_000033216.1, IC1_RS23080, 718223.3.3019.peg, 718223.3.4315.peg, 718223.3.4555.peg, IC1_RS15830, 718223.3.2740_17.peg, IC1_RS03995, WP_000956241.1, WP_000027241.1, IC1_RS09215, WP_001041290.1, IC1_RS30380, WP_000360722.1, IC1_RS09920, IC1_RS03055, IC1_RS03505, IC1_RS33225, IC1_RS26465, WP_000868687.1, WP_001025559.1, IC1_RS03405, WP_000103895.1, WP_000504772.1, WP_001071085.1, IC1_RS26120

Subsystem: Arginine and proline metabolism